One subsystem of blankName (saracardoso/Metabolic_Models), a genome-scale metabolic model of Homo sapiens: 4 reactions and 2 genes.

reaction | equation | compartment | EC | gene rule | PMID
Protoporphyrinogen Oxidase, Mitochondrial | 3 O2 + 2 protoporphyrinogen IX → 6 H2O + 2 protoporphyrin | mitochondria | 1.3.3.4 | PPOX | 8771201 Closed in the default model.
Ferrochelatase, Mitochondrial | Fe2+ + protoporphyrin → 2 H+ + heme | mitochondria | 4.99.1.1 | FECH | 7983009
Protoporphyrinogen Oxidase (Aerobic) | 1.5 O2 + protoporphyrinogen IX → 3 H2O + protoporphyrin | cytosol | - | - | 21749716
Ferrochelatase, Cytosol | Fe2+ + protoporphyrin → 2 H+ + heme | cytosol | - | - | 21749716 Closed in the default model.

Genes: FECH, PPOX

Subsystem: Heme synthesis